Cardiolipin Biosynthesis CL(22:6(4Z,7Z,10Z,13Z,16Z,19Z)/20:4(5Z,8Z,11Z,14Z)/20:4(5Z,8Z,11Z,14Z)/16:1(9Z)) (SMP0337227)

Organism: Mus musculus
Category: Metabolite Pathway / Metabolic

Summary:
Cardiolipin (CL) is an important component of the inner mitochondrial membrane where it constitutes about 20% of the total lipid composition. It is essential for the optimal function of numerous enzymes that are involved in mitochondrial energy metabolism (Wikipedia). Cardiolipin biosynthesis occurs mainly in the mitochondria, but there also exists an alternative synthesis route for CDP-diacylglycerol that takes place in the endoplasmic reticulum. This second route may supplement this pathway. All membrane-localized enzymes are coloured dark green in the image. First, dihydroxyacetone phosphate (or glycerone phosphate) from glycolysis is used by the cytosolic enzyme glycerol-3-phosphate dehydrogenase [NAD(+)] to synthesize sn-glycerol 3-phosphate. Second, the mitochondrial outer membrane enzyme glycerol-3-phosphate acyltransferase esterifies an acyl-group to the sn-1 position of sn-glycerol 3-phosphate to form 1-acyl-sn-glycerol 3-phosphate (lysophosphatidic acid or LPA). Third, the enzyme 1-acyl-sn-glycerol-3-phosphate acyltransferase converts LPA into phosphatidic acid (PA or 1,2-diacyl-sn-glycerol 3-phosphate) by esterifying an acyl-group to the sn-2 position of the glycerol backbone. PA is then transferred to the inner mitochondrial membrane to continue cardiolipin synthesis. Fourth, magnesium-dependent phosphatidate cytidylyltransferase catalyzes the conversion of PA into CDP-diacylglycerol. Fifth, CDP-diacylglycerol--glycerol-3-phosphate 3-phosphatidyltransferase synthesizes phosphatidylglycerophosphate (PGP). Sixth, phosphatidylglycerophosphatase and protein-tyrosine phosphatase dephosphorylates PGP to form phosphatidylglycerol (PG). Last, cardiolipin synthase catalyzes the synthesis of cardiolipin by transferring a phosphatidyl group from a second CDP-diacylglycerol to PG. It requires a divalent metal cation cofactor.

Proteins:
Glycerol-3-phosphate dehydrogenase [NAD(+)], cytoplasmic (Gpd1, P13707); Glycerol-3-phosphate dehydrogenase [NAD(+)], cytoplasmic (Gpd1, Q5DTS5); 1-Acyl-sn-glycerol-3-phosphate acyltransferase epsilon (Agpat5, Q9D1E8); 1-acyl-sn-glycerol-3-phosphate acyltransferase epsilon (Agpat5, Q8CGN6); Phosphatidate cytidylyltransferase 2 (Cds2, Q99L43); Phosphatidate cytidylyltransferase 2 (Cds2, Q6NSU1); CDP-diacylglycerol--glycerol-3-phosphate 3-phosphatidyltransferase, mitochondrial (Pgs1, Q8BHF7); CDP-diacylglycerol--glycerol-3-phosphate 3-phosphatidyltransferase, mitochondrial (Pgs1, Q8R4R7); Phosphatidylglycerophosphatase and protein-tyrosine phosphatase 1 (Ptpmt1, Q66GT5); Phosphatidylglycerophosphatase and protein-tyrosine phosphatase 1 (Ptpmt1, Q9D622); Glycerol-3-phosphate acyltransferase; Cardiolipin synthase

Genes in the diagram:
Gpam, Crls1

Metabolites:
Arachidonyl-CoA; CDP-DG(20:4(5Z,8Z,11Z,14Z)/16:1(9Z)); CDP-DG(22:6(4Z,7Z,10Z,13Z,16Z,19Z)/20:4(5Z,8Z,11Z,14Z)); Coenzyme A; Cytidine monophosphate; Cytidine triphosphate; Dihydroxyacetone phosphate; Docosahexaenoyl-CoA; Glycerol 3-phosphate; Hydrogen Ion; LysoPA(22:6(4Z,7Z,10Z,13Z,16Z,19Z)/0:0); NAD; NADH; PA(22:6(4Z,7Z,10Z,13Z,16Z,19Z)/20:4(5Z,8Z,11Z,14Z)); PG(16:0/16:0); PGP(22:6(4Z,7Z,10Z,13Z,16Z,19Z)/20:4(5Z,8Z,11Z,14Z)); Phosphate; Pyrophosphate; Water

Reactions among these elements:
1. Dihydroxyacetone phosphate + NADH => Glycerol 3-phosphate + NAD; catalysed by Glycerol-3-phosphate dehydrogenase [NAD(+)], cytoplasmic (Gpd1)
2. Docosahexaenoyl-CoA + Glycerol 3-phosphate => Coenzyme A + LysoPA(22:6(4Z,7Z,10Z,13Z,16Z,19Z)/0:0); catalysed by Glycerol-3-phosphate acyltransferase (Gpam)
3. LysoPA(22:6(4Z,7Z,10Z,13Z,16Z,19Z)/0:0) + Arachidonyl-CoA => PA(22:6(4Z,7Z,10Z,13Z,16Z,19Z)/20:4(5Z,8Z,11Z,14Z)) + Coenzyme A; catalysed by 1-Acyl-sn-glycerol-3-phosphate acyltransferase epsilon (Agpat5)
4. Cytidine triphosphate + PA(22:6(4Z,7Z,10Z,13Z,16Z,19Z)/20:4(5Z,8Z,11Z,14Z)) => Pyrophosphate + CDP-DG(22:6(4Z,7Z,10Z,13Z,16Z,19Z)/20:4(5Z,8Z,11Z,14Z)); catalysed by Phosphatidate cytidylyltransferase 2 (Cds2)
5. CDP-DG(22:6(4Z,7Z,10Z,13Z,16Z,19Z)/20:4(5Z,8Z,11Z,14Z)) + Glycerol 3-phosphate => PGP(22:6(4Z,7Z,10Z,13Z,16Z,19Z)/20:4(5Z,8Z,11Z,14Z)) + Cytidine monophosphate; catalysed by CDP-diacylglycerol--glycerol-3-phosphate 3-phosphatidyltransferase, mitochondrial (Pgs1)

References:
PMID 3027100, PMID 3755721, PMID 3015943, PMID 1721057, PMID 16682971, PMID 16141072